Model Exported from COBRA Toolbox (emilpaulitz/PCM): Valine, leucine and isoleucine biosynthesis
Organism: Arabidopsis thaliana
20 reactions and 23 genes.

- L-Threonine -> Ammonia + 2-Oxobutanoate in the chloroplast. L-threonine ammonia-lyase (2-oxobutanoate-forming) (EC 4.3.1.19), encoded by OMR1 [At3g10050].
- Pyruvate + 2 H+, proton + 2-Oxobutanoate -> CO2, carbon dioxide + (S)-2-Aceto-2-hydroxybutanoate in the chloroplast. pyruvate:2-oxobutanoate acetaldehydetransferase (decarboxylating) (EC 2.2.1.6), encoded by CSR1 [At3g48560].
- (S)-2-Aceto-2-hydroxybutanoate <-> (R)-3-Hydroxy-3-methyl-2-oxopentanoate in the chloroplast. (S)-2-Aceto-2-hydroxybutanoate:NADP+ oxidoreductase (isomerizing) (EC 1.1.1.86), encoded by AT3G58610 [At3g58610].
- NADP+ + (R)-2,3-Dihydroxy-3-methylpentanoate <-> NADPH + H+, proton + (R)-3-Hydroxy-3-methyl-2-oxopentanoate in the chloroplast. (R)-2,3-Dihydroxy-3-methylpentanoate:NADP+ oxidoreductase (isomerizing) (EC 1.1.1.86), encoded by AT3G58610 [At3g58610].
- alpha-Ketoglutarate, 2-Oxoglutarate + H+, proton + L-Isoleucine <-> Glutamate + (S)-3-Methyl-2-oxopentanoic acid in the chloroplast. L-Isoleucine:2-oxoglutarate aminotransferase (EC 2.6.1.42), encoded by BCAT3 [At3g49680].
- alpha-Ketoglutarate, 2-Oxoglutarate + L-Leucine <-> Glutamate + 4-Methyl-2-oxopentanoate in the chloroplast. L-Leucine:2-oxoglutarate aminotransferase (EC 2.6.1.42), encoded by BCAT3 [At3g49680].
- alpha-Ketoglutarate, 2-Oxoglutarate + L-Valine <-> Glutamate + 3-Methyl-2-oxobutanoate in the chloroplast. L-Valine:2-oxoglutarate aminotransferase (EC 2.6.1.42), encoded by BCAT3 [At3g49680].
- H2O, water + [FA0705] CoA 2:0 [Acetyl coenzyme A] + 3-Methyl-2-oxobutanoate -> CoA + H+, proton + alpha-Isopropylmalate in the chloroplast. acetyl-CoA:3-methyl-2-oxobutanoate C-acetyltransferase (thioester-hydrolysing, carboxymethyl-forming); (EC 2.3.3.13), encoded by MAML-4 [At1g18500] or IMS1 [At1g74040] or MAM1 [At5g23010] or IMS2 [At5g23020].
- 2 H+, proton + alpha-Isopropylmalate <-> H2O, water + 2-Isopropylmaleate in the chloroplast. 2-Isopropylmalate hydro-lyase (EC 4.2.1.33), encoded by AT2G43090 [At2g43090] and IIL1 [At4g13430].
- 2 H+, proton + (2R,3S)-3-Isopropylmalate <-> H2O, water + 2-Isopropylmaleate in the chloroplast. 3-Isopropylmalate hydro-lyase (EC 4.2.1.33), encoded by AT2G43090 [At2g43090] and IIL1 [At4g13430].
- (R)-2,3-dihydroxy-3-methylbutanoate <-> H2O, water + 3-Methyl-2-oxobutanoate in the chloroplast. (R)-2,3-Dihydroxy-3-methylbutanoate hydro-lyase (EC 4.2.1.9), encoded by AT3G23940 [At3g23940].
- H2O, water + 2-Methylmaleate -> D-erythro-3-Methylmalate in the chloroplast. 2-methylmaleate hydratase; (EC 4.2.1.35), encoded by GRMZM5G840002_T02.CDS or GRMZM2G370852_T03.CDS or GRMZM2G010044_T01.CDS or GRMZM2G370852_T01.CDS or GRMZM5G840002_T03.CDS or GRMZM5G840002_T01.CDS. Evidence and GPR from Uniprot or BRENDA
- NADH + CO2, carbon dioxide + 2 H+, proton + 2-Oxobutanoate <-> NAD+ + D-erythro-3-Methylmalate in the chloroplast. (2R,3S)-3-methylmalate:NAD+ oxidoreductase (EC 1.1.1.85), encoded by IMD1 [At5g14200] or IMD3 [At1g31180] or IMD2 [At1g80560].
- H2O, water + Pyruvate + [FA0705] CoA 2:0 [Acetyl coenzyme A] + H+, proton -> CoA + (R)-2-Methylmalate in the chloroplast. rxn05109 (EC 2.3.3.21), encoded by unknown gene. Evidence and GPR from Uniprot or BRENDA
- (R)-2-Methylmalate -> H2O, water + 2-Methylmaleate in the chloroplast. (R)-2-methylmalate hydro-lyase (2-methylmaleate-forming) (EC 4.2.1.35), encoded by GRMZM5G840002_T02.CDS or GRMZM2G010044_T03.CDS or GRMZM2G370852_T01.CDS or GRMZM2G010044_T02.CDS or GRMZM2G370852_T03.CDS or GRMZM2G010044_T01.CDS or GRMZM2G010044_T04.CDS or GRMZM5G840002_T03.CDS or GRMZM5G840002_T01.CDS. Evidence and GPR from Uniprot or BRENDA
- NAD+ + H+, proton + (2R,3S)-3-Isopropylmalate -> NADH + (2S)-2-Isopropyl-3-oxosuccinate in the chloroplast. (2R,3S)-3-isopropylmalate:NAD+ oxidoreductase (EC 1.1.1.85), encoded by IMD2 [At1g80560].
- (2S)-2-Isopropyl-3-oxosuccinate -> CO2, carbon dioxide + H+, proton + 4-Methyl-2-oxopentanoate in the chloroplast. 2-Oxo-4-methyl-3-carboxypentanoate decarboxylation (EC 1.1.1.85), encoded by IMD2 [At1g80560].
- NADP+ + (R)-2,3-dihydroxy-3-methylbutanoate <-> NADPH + H+, proton + 3-Hydroxy-3-methyl-2-oxobutanoic acid in the chloroplast. (R)-2,3-Dihydroxy-3-methylbutanoate:NADP+ oxidoreductase (isomerizing) (EC 1.1.1.86), encoded by AT3G58610 [At3g58610].
- Pyruvate + ThPP, Thiamine pyrophosphate + H+, proton -> CO2, carbon dioxide + 2-(alpha-Hydroxyethyl)thiamine diphosphate in the chloroplast. AL synthase (EC 2.2.1.6, 1.2.4.1), encoded by CSR1 [At3g48560].
- (R)-2,3-Dihydroxy-3-methylpentanoate -> H2O, water + (S)-3-Methyl-2-oxopentanoic acid in the chloroplast. (R)-2,3-Dihydroxy-3-methylpentanoate hydro-lyase (EC 4.2.1.9), encoded by AT3G23940 [At3g23940].

Genes: OMR1, BCAT3, MAML-4, IMS1, MAM1, IMS2, IMD2, AT2G43090, IIL1, AT3G58610, AT3G23940, CSR1, IMD1, IMD3, GRMZM5G840002_T02.CDS, GRMZM2G010044_T03.CDS, GRMZM2G370852_T01.CDS, GRMZM2G010044_T02.CDS, GRMZM2G370852_T03.CDS, GRMZM2G010044_T01.CDS, GRMZM2G010044_T04.CDS, GRMZM5G840002_T03.CDS, GRMZM5G840002_T01.CDS